AGORA2 Raoultella ornithinolytica B6: Inositol phosphate metabolism
Organism: Raoultella ornithinolytica B6
10 reactions and 8 genes.

1. Myo-Inositol 1-Phosphatase, EC 3.1.3.25
   Water + 1D-myo-inositol 1-phosphate(2-) → myo-inositol + hydrogenphosphate  (cytosol)
   Genes: BN1645_RS00250 or BN1645_RS13245

2. inositol 2 dehydrogenase, EC 1.1.1.18
   myo-inositol + Nicotinamide adenine dinucleotide → 2-Inosose + proton + Nicotinamide adenine dinucleotide - reduced  (cytosol)
   Genes: BN1645_RS12840

3. 2-Inosose dehydratase, EC 4.2.1.44
   2-Inosose → D-2,3-Diketo 4-deoxy-epi-inositol + Water  (cytosol)
   Genes: BN1645_RS17420

4. D-2,3-Diketo 4-deoxy-epi-inositol dehydratase, EC 3.7.1
   D-2,3-Diketo 4-deoxy-epi-inositol + Water → 2-deoxy-5-keto-D-gluconic acid + proton  (cytosol)
   Genes: BN1645_RS12865 or BN1645_RS17435

5. 5-deoxy-glucuronate isomerase (EC 5.3.1.-), EC 5.3.1.30
   5-Deoxy glucuronic acid ⇌ 2-deoxy-5-keto-D-gluconic acid  (cytosol)
   Genes: BN1645_RS17450

6. 2-Deoxy-5-Keto-D-gluconate kinase, EC 2.7.1.92
   ATP + 2-deoxy-5-keto-D-gluconic acid → ADP + 6-phosphonato-5-dehydro-2-deoxy-D-gluconate(3-) + proton  (cytosol)
   Genes: BN1645_RS17450 and BN1645_RS17440

7. 2-Deoxy-5-keto-D-gluconate 6-phosphate aldolase, EC 4.1.2.29
   6-phosphonato-5-dehydro-2-deoxy-D-gluconate(3-) → Dihydroxyacetone phosphate + 3-oxopropanoate  (cytosol)

8. D-2,3-Dikety 4-deoxy-epi-inisitol dehydratase, EC 3.7.1.22
   D-2,3-Diketo 4-deoxy-epi-inositol + Water → 5-Deoxy glucuronic acid + proton  (cytosol)
   Genes: BN1645_RS17435 or BN1645_RS12865

9. Myo-Inositol 3-Phosphatase, EC 3.1.3.25
   Water + 1D-myo-inositol 3-phosphate(2-) → myo-inositol + hydrogenphosphate  (cytosol)
   Genes: BN1645_RS13245 or BN1645_RS00250

10. Myo-Inositol 4-Phosphatase, EC 3.1.3.25
   Water + 1D-myo-inositol 4-phosphate(2-) → myo-inositol + hydrogenphosphate  (cytosol)
   Genes: BN1645_RS13245 or BN1645_RS00250

Genes: BN1645_RS17420, BN1645_RS17450, BN1645_RS17440, BN1645_RS12865, BN1645_RS17435, BN1645_RS12840, BN1645_RS00250, BN1645_RS13245